D-glucarate degradation I in Pseudomonas putida KT2440
Subsystem of RA10 (SystemsBioinformatics/pub-data), a genome-scale metabolic model of Pseudomonas putida KT2440. It holds 3 reactions and 3 genes.

reaction | equation | compartment | EC | gene rule | PMID
GLUCARDEHYDRA-RXN: D-glucarate dehydratase | D-glucarate → 5-dehydro-4-deoxy-D-glucarate + H2O | system | 4.2.1.40 | PP_4757 | -
TSA-REDUCT-RXN: tartronate semialdehyde reductase | NADH-P-OR-NOP + H+ + tartronate semialdehyde → D-glycerate + NAD(P)+ | system | 1.1.1.60 | PP_1143 | -
GKI-RXN: glycerate 2-kinase | ATP + D-glycerate → 2-phospho-D-glycerate + ADP + H+ | system | 2.7.1.165 | PP_3178 | -

Genes: PP_4757, PP_3178, PP_1143